A KEGG organism pathway
Organism: Corynebacterium diphtheriae CDCE 8392 (Prokaryotes > Bacteria > Actinomycetota > Corynebacterium)
Projected from a reference pathway through KEGG orthologs, so not all of it need apply to this organism.

[Genes]
CDCE8392_t018: tRNA-Met [K14230]
CDCE8392_t020: tRNA-Met [K14230]
CDCE8392_t040: tRNA-Met [K14230]
dnaK (CDCE8392_2016): molecular chaperone DnaK [K04043]
groEL1 (CDCE8392_0521): chaperonin GroEL [K04077; EC 5.6.1.7]
groEL2 (CDCE8392_1903): chaperonin GroEL [K04077; EC 5.6.1.7]

The pathway described above: Integrated stress response (ISR) signaling pathway - Corynebacterium diphtheriae CDCE 8392
KEGG pathway cdd04156
Class: Cellular Processes > Cell growth and death
